One subsystem of P2_D9 (Mvgnu/glyclact), a genome-scale metabolic model of an organism or community that the file does not name: 5 reactions and 1 gene.
The model file names no subsystems; reactions are grouped by the subsystem or pathway that their identifiers have in BiGG, VMH, KEGG or MetaCyc, so a group may be only a fragment of its pathway.

- Homogentisate + O2 → 4 Maleylacetoacetate + H+ in the cytosol. Homogentisateoxygen 1 2 oxidoreductase  decyclizing (EC 1.13.11.5), no gene assigned.
- 4 Maleylacetoacetate → 4 Fumarylacetoacetate in the cytosol. Maleylacetoacetate isomerase (EC 5.2.1.2), no gene assigned.
- 4 Fumarylacetoacetate + H2O → Acetoacetate + Fumarate + H+ in the cytosol. Fumarylacetoacetase (EC 3.7.1.2), no gene assigned.
- 2-Hydroxyhepta-2-4-dienedioate ⇌ 2-Oxohept-3-ene-1,7-dioate in the cytosol. 2-hydroxyhepta-2,4-diene-1,7-dioate isomerase, encoded by EIOIGFPH_03408.
- 2-Oxohept-3-ene-1,7-dioate + H2O → 2,4-Dihydroxyhept-2-enedioate in the cytosol. 2-oxo-hept-3-ene-1,7-dioate hydratase (EC 4.2.1.-), no gene assigned.

Subsystem: Tyrosine metabolism